Pentose phosphate pathway in an organism or community that the file does not name
Subsystem of E. coli iJR904 (bioasp/meneco-pp), a genome-scale metabolic model of an organism or community that the file does not name. It holds 11 reactions.
The model file names no subsystems; reactions are grouped by the subsystem or pathway that their identifiers have in BiGG, VMH, KEGG or MetaCyc, so a group may be only a fragment of its pathway.

- 6-Phospho-D-gluconate → 2-Dehydro-3-deoxy-D-gluconate 6-phosphate + H2O in the cytosol. 6-phosphogluconate dehydratase (EC 4.2.1.12), no gene assigned.
- 2-Dehydro-3-deoxy-D-gluconate 6-phosphate → Pyruvate + Glyceraldehyde 3-phosphate in the cytosol. 2-dehydro-3-deoxy-phosphogluconate aldolase (EC 4.1.2.14, 4.1.2.55), no gene assigned.
- Glyceraldehyde 3-phosphate + Sedoheptulose 7-phosphate ⇌ D-Fructose 6-phosphate + D-Erythrose 4-phosphate in the cytosol. Transaldolase (EC 2.2.1.2), no gene assigned.
- Sedoheptulose 1,7-bisphosphate ⇌ D-Erythrose 4-phosphate + Dihydroxyacetone phosphate in the cytosol. Sedoheptulose 1,7-bisphosphate D-glyceraldehyde-3-phosphate-lyase (EC 4.1.2, 4.1.2.13), no gene assigned.
- D-Erythrose 4-phosphate + xu5p-D ⇌ D-Fructose 6-phosphate + Glyceraldehyde 3-phosphate in the cytosol. Transketolase (EC 2.2.1.1), no gene assigned.
- Alpha-D-Ribose 5-phosphate + xu5p-D ⇌ Sedoheptulose 7-phosphate + Glyceraldehyde 3-phosphate in the cytosol. Transketolase (EC 2.2.1.1), no gene assigned.
- ATP C10H12N5O13P3 + Sedoheptulose 7-phosphate → ADP C10H12N5O10P2 + H+ + Sedoheptulose 1,7-bisphosphate in the cytosol. Phosphofructokinase (s7p) (EC 2.7.1, 2.7.1.11), no gene assigned.
- D-Glucose 6-phosphate + NADP+ ⇌ H+ + NADPH + 6-phospho-D-glucono-1,5-lactone in the cytosol. Glucose 6-phosphate dehydrogenase (EC 1.1.1.363, 1.1.1.49), no gene assigned.
- 6-Phospho-D-gluconate + NADP+ → CO2 + NADPH + ru5p-D in the cytosol. Phosphogluconate dehydrogenase (EC 1.1.1.351, 1.1.1.44), no gene assigned.
- ru5p-D ⇌ xu5p-D in the cytosol. Ribulose 5-phosphate 3-epimerase (EC 5.1.3.1), no gene assigned.
- Alpha-D-Ribose 5-phosphate ⇌ ru5p-D in the cytosol. Ribose-5-phosphate isomerase (EC 5.3.1.6), no gene assigned.